Path2Models BMID000000142082: Purine metabolism
Organism: Nocardia brasiliensis ATCC 700358
90 reactions and 83 genes.
The model assigns no subsystems; reactions are grouped by the KEGG pathway of their KEGG reaction, so a group may be only a fragment of its pathway. Arrows are two-way because the pipeline did not curate directions.

- pyruvate + ATP <=> H(+) + ADP + phosphoenolpyruvate in the intracellular. ATP:pyruvate 2-O-phosphotransferase (EC 2.7.1.40), encoded by O3I_012450 or O3I_009025 or O3I_009070 or O3I_015150 or O3I_018080 or O3I_027875.
- H(+) + pyruvate + GTP <=> H(+) + GDP(2-) + phosphoenolpyruvate in the intracellular. GTP:pyruvate 2-O-phosphotransferase (EC 2.7.1.40), encoded by O3I_012450 or O3I_009025.
- thioredoxin + GDP(2-) <=> thioredoxin disulfide + H2O + dGDP in the intracellular. 2'-Deoxyguanosine 5'-diphosphate:oxidized-thioredoxin 2'-oxidoreductase (EC 1.17.4.1), encoded by O3I_032135 or O3I_032345.
- dGDP + ADP <=> ATP + dGMP(2-) in the intracellular. ATP:dGMP phosphotransferase (EC 2.7.4.12, 2.7.4.8), encoded by O3I_028225.
- H2O + dGMP(2-) <=> 2'-deoxyguanosine + phosphate in the intracellular. 2'-Deoxyguanosine 5'-monophosphate phosphohydrolase (EC 3.1.3.2, 3.1.3.31, 3.1.3.5, 3.1.3.6, 3.6.1.11), encoded by O3I_017660.
- guanine + 2-deoxy-alpha-D-ribose 1-phosphate(2-) <=> 2'-deoxyguanosine + phosphate in the intracellular. Deoxyguanosine:orthophosphate ribosyltransferase (EC 2.4.2.1, 2.4.2.4), encoded by O3I_005465.
- H2O + dGTP(3-) <=> H(+) + triphosphate(4-) + 2'-deoxyguanosine in the intracellular. dGTP triphosphohydrolase (EC 3.1.5.1), encoded by O3I_009845.
- H(+) + dGMP(2-) + ADP <=> ATP + 2'-deoxyguanosine in the intracellular. ATP:deoxyguanosine 5'-phosphotransferase (EC 2.7.1.113, 2.7.1.74), encoded by O3I_017660.
- H2O + dGTP(3-) <=> H(+) + diphosphate(3-) + dGMP(2-) in the intracellular. 2'-Deoxyguanosine 5'-triphosphate diphosphohydrolase (EC 3.5.4.25, 3.6.1.-, 3.6.1.19, 3.6.1.23, 3.6.1.55, 3.6.1.56), encoded by O3I_006500 or O3I_036945.
- H2O + L-glutamine zwitterion + 5-phosphoribosyl diphosphate <=> diphosphate(3-) + 5-phosphonato-D-ribosylaminium(1-) + L-glutamate in the intracellular. 5-phosphoribosylamine:diphosphate phospho-alpha-D-ribosyltransferase (glutamate-amidating) (EC 2.4.2.14), encoded by O3I_003225.
- H2O + 5'-xanthylate(2-) + ATP + L-glutamine zwitterion <=> 2 H(+) + diphosphate(3-) + GMP(3-) + AMP + L-glutamate in the intracellular. Xanthosine-5'-phosphate:L-glutamine amido-ligase (AMP-forming) (EC 6.3.4.1, 6.3.5.2), encoded by O3I_005085 or O3I_014645.
- H2O + ATP + L-glutamine zwitterion + N(2)-formyl-N(1)-(5-phospho-D-ribosyl)glycinamide(2-) <=> H(+) + 2-(Formamido)-N1-(5-prime-phosphoribosyl)acetamidine + ADP + L-glutamate + phosphate in the intracellular. 5'-Phosphoribosylformylglycinamide:L-glutamine amido-ligase (ADP-forming) (EC 6.3.5.3), encoded by O3I_003140 or O3I_003145 or O3I_003180.
- H(+) + ATP + 2-(Formamido)-N1-(5-prime-phosphoribosyl)acetamidine <=> H(+) + 5-amino-1-(5-phosphonato-D-ribosyl)imidazol-3-ium + ADP + phosphate in the intracellular. 2-(Formamido)-N1-(5-phosphoribosyl)acetamidine cyclo-ligase (ADP-forming) (EC 6.3.3.1), encoded by O3I_003250.
- 2 H(+) + 5-carboxylatoamino-1-(5-O-phosphonato-D-ribosyl)imidazole(3-) + ADP + phosphate <=> ATP + 5-amino-1-(5-phosphonato-D-ribosyl)imidazol-3-ium + bicarbonate in the intracellular. 5-amino-1-(5-phospho-D-ribosyl)imidazole:carbon-dioxide ligase (ADP-forming) (EC 6.3.4.18), encoded by O3I_005840.
- 2 H(+) + diphosphate(3-) + GMP(3-) + AMP <=> NH4(+) + 5'-xanthylate(2-) + ATP in the intracellular. Xanthosine-5'-phosphate:ammonia ligase (AMP-forming) (EC 6.3.4.1, 6.3.5.2), encoded by O3I_005085 or O3I_014645.
- H(+) + H2O + 2'-deoxyadenosine <=> NH4(+) + 2'-deoxyinosine in the intracellular. Deoxyadenosine aminohydrolase (EC 3.5.4.17, 3.5.4.4), encoded by O3I_000215 or O3I_005415 or O3I_023170.
- hypoxanthine + 2-deoxy-alpha-D-ribose 1-phosphate(2-) <=> phosphate + 2'-deoxyinosine in the intracellular. Deoxyinosine:orthophosphate ribosyltransferase (EC 2.4.2.1, 2.4.2.4), encoded by O3I_005465.
- H(+) + H2O + adenosine <=> NH4(+) + inosine in the intracellular. Adenosine aminohydrolase (EC 3.5.4.4), encoded by O3I_000215 or O3I_005415 or O3I_023170.
- inosine + phosphate <=> IMP(2-) + H2O in the intracellular. Inosine 5'-monophosphate phosphohydrolase (EC 3.1.3.1, 3.1.3.31, 3.1.3.5), encoded by O3I_017660.
- H(+) + IMP(2-) + L-aspartate(1-) + GTP <=> 2 H(+) + GDP(2-) + N(6)-(1,2-dicarboxylatoethyl)-AMP(4-) + phosphate in the intracellular. IMP:L-aspartate ligase (GDP-forming) (EC 6.3.4.4), encoded by O3I_028665 or O3I_040105.
- AMP + fumarate(2-) <=> N(6)-(1,2-dicarboxylatoethyl)-AMP(4-) in the intracellular. N6-(1,2-dicarboxyethyl)AMP AMP-lyase (fumarate-forming) (EC 4.3.2.2), encoded by O3I_003065 or O3I_007920.
- H(+) + GMP(3-) + ATP <=> GDP(2-) + ADP in the intracellular. ATP:GMP phosphotransferase (EC 2.7.4.8), encoded by O3I_028225.
- A 3'-phosphopolynucleotide + phosphate <=> GDP(2-) + A 3'-phosphopolynucleotide in the intracellular. polyribonucleotide:phosphate guanylyltransferase (EC 2.7.7.8), encoded by O3I_030415.
- A 3'-phosphopolynucleotide + phosphate <=> A 3'-phosphopolynucleotide + ADP in the intracellular. polyribonucleotide:phosphate adenylyltransferase (EC 2.7.7.8), encoded by O3I_030415.
- ATP + A 3'-phosphopolynucleotide <=> diphosphate(3-) + A 3'-phosphopolynucleotide in the intracellular. ATP:polynucleotide adenylyltransferase (EC 2.7.7.19, 2.7.7.48, 2.7.7.6), encoded by O3I_004755 or O3I_028220 or O3I_038415 or O3I_038420.
- A 3'-phosphopolynucleotide + GTP <=> diphosphate(3-) + A 3'-phosphopolynucleotide in the intracellular. GTP:RNA guanylyltransferase (DNA-directed) (EC 2.7.7.48, 2.7.7.6), encoded by O3I_004755 or O3I_028220 or O3I_038415 or O3I_038420.
- diphosphate(3-) + DNA <=> dATP + DNA in the intracellular. Deoxyadenosine 5'-triphosphate:DNA deoxynucleotidyltransferase (DNA-directed) (EC 2.7.7.7), encoded by O3I_000010 or O3I_001375 or O3I_001935 or O3I_008020 or O3I_009310 or O3I_011470 or O3I_011965 or O3I_012555 or O3I_014630.
- ATP + dADP <=> dATP + ADP in the intracellular. ATP:dADP phosphotransferase (EC 2.7.4.6), encoded by O3I_009025 or O3I_012450.
- pyruvate + dATP <=> H(+) + dADP + phosphoenolpyruvate in the intracellular. dATP:pyruvate 2-O-phosphotransferase (EC 2.7.1.40), encoded by O3I_012450 or O3I_009025.
- thioredoxin + ADP <=> thioredoxin disulfide + H2O + dADP in the intracellular. 2'-Deoxyadenosine 5'-diphosphate:oxidized-thioredoxin 2'-oxidoreductase (EC 1.17.4.1), encoded by O3I_032135 or O3I_032345.
- dADP + ADP <=> ATP + dAMP in the intracellular. ATP:dAMP phosphotransferase (EC 2.7.4.11, 2.7.4.3), encoded by O3I_004515.
- H2O + dAMP <=> 2'-deoxyadenosine + phosphate in the intracellular. 2'-Deoxyadenosine 5'-monophosphate phosphohydrolase (EC 3.1.3.5), encoded by O3I_017660.
- adenine + 2-deoxy-alpha-D-ribose 1-phosphate(2-) <=> 2'-deoxyadenosine + phosphate in the intracellular. Deoxyadenosine:orthophosphate ribosyltransferase (EC 2.4.2.1, 2.4.2.4), encoded by O3I_005465.
- H(+) + dAMP + ADP <=> ATP + 2'-deoxyadenosine in the intracellular. ATP:deoxyadenosine 5'-phosphotransferase (EC 2.7.1.74, 2.7.1.76), encoded by O3I_017660.
- pyruvate + dGTP(3-) <=> H(+) + dGDP + phosphoenolpyruvate in the intracellular. dGTP:pyruvate 2-O-phosphotransferase (EC 2.7.1.40), encoded by O3I_012450 or O3I_009025.
- H(+) + ATP + dGDP <=> dGTP(3-) + ADP in the intracellular. ATP:dGDP phosphotransferase (EC 2.7.4.6), encoded by O3I_009025 or O3I_012450.
- diphosphate(3-) + DNA <=> dGTP(3-) + DNA in the intracellular. Deoxyguanosine 5'-triphosphate:DNA deoxynucleotidyltransferase (DNA-directed) (EC 2.7.7.7), encoded by O3I_000010 or O3I_001375 or O3I_001935 or O3I_008020 or O3I_009310 or O3I_011470 or O3I_011965 or O3I_012555 or O3I_014630.
- adenine + 5-phosphoribosyl diphosphate <=> diphosphate(3-) + AMP in the intracellular. AMP:diphosphate phospho-D-ribosyltransferase (EC 2.4.2.7, 2.4.2.8), encoded by O3I_021620 or O3I_028785.
- hypoxanthine + 5-phosphoribosyl diphosphate <=> diphosphate(3-) + IMP(2-) in the intracellular. IMP:diphosphate phospho-D-ribosyltransferase (EC 2.4.2.8), encoded by O3I_002150.
- H(+) + NADH(2-) + 5'-xanthylate(2-) <=> IMP(2-) + H2O + NAD(+) in the intracellular. IMP:NAD+ oxidoreductase (EC 1.1.1.205), encoded by O3I_005070 or O3I_005075 or O3I_019570.
- H2O + ITP(3-) <=> H(+) + diphosphate(3-) + IMP(2-) in the intracellular. Inosine 5'-triphosphate pyrophosphohydrolase (EC 3.6.1.-, 3.6.1.19, 3.6.1.8), encoded by O3I_006500 or O3I_036945.
- IMP(2-) + H2O <=> 5-formamido-1-(5-phospho-D-ribosyl)imidazole-4-carboxamide(2-) in the intracellular. IMP 1,2-hydrolase (decyclizing) (EC 2.1.2.3, 3.5.4.10), encoded by O3I_037635.
- 10-formyltetrahydrofolate(2-) + 5-amino-1-(5-phospho-D-ribosyl)imidazole-4-carboxamide(2-) <=> 5-formamido-1-(5-phospho-D-ribosyl)imidazole-4-carboxamide(2-) + (6S)-5,6,7,8-tetrahydrofolate in the intracellular. 10-Formyltetrahydrofolate:5'-phosphoribosyl-5-amino-4-imidazolecarboxamide formyltransferase (EC 2.1.2.3), encoded by O3I_037635 or O3I_037640.
- ATP + 5-amino-1-(5-phospho-D-ribosyl)imidazole-4-carboxamide(2-) + formate <=> 5-formamido-1-(5-phospho-D-ribosyl)imidazole-4-carboxamide(2-) + ADP + phosphate in the intracellular. 5-formaminoimidazole-4-carboxamide-1-beta-D-ribofuranosyl 5'-monophosphate synthetase (EC 6.3.4.-), encoded by O3I_037635.
- H(+) + N(2)-formyl-N(1)-(5-phospho-D-ribosyl)glycinamide(2-) + (6S)-5,6,7,8-tetrahydrofolate <=> 10-formyltetrahydrofolate(2-) + N(1)-(5-phospho-D-ribosyl)glycinamide(1-) in the intracellular. 10-Formyltetrahydrofolate:5'-phosphoribosylglycinamide formyltransferase (EC 2.1.2.2), encoded by O3I_037640 or O3I_037635.
- H(+) + N(1)-(5-phospho-D-ribosyl)glycinamide(1-) + ADP + phosphate <=> glycine + ATP + 5-phosphonato-D-ribosylaminium(1-) in the intracellular. 5-Phospho-D-ribosylamine:glycine ligase (ADP-forming) (EC 6.3.4.13), encoded by O3I_003045.
- hypoxanthine + D-ribose 5-phosphate <=> IMP(2-) + H2O in the intracellular. 5'-Inosinate phosphoribohydrolase (EC 3.2.2.12), encoded by O3I_002150.
- 9H-xanthine + 5-phosphoribosyl diphosphate <=> diphosphate(3-) + 5'-xanthylate(2-) in the intracellular. XMP:pyrophosphate phosphoribosyltransferase (EC 2.4.2.22, 2.4.2.8), encoded by O3I_002150.
- guanine + 5-phosphoribosyl diphosphate <=> diphosphate(3-) + GMP(3-) in the intracellular. GMP:diphosphate 5-phospho-alpha-D-ribosyltransferase (EC 2.4.2.22, 2.4.2.7, 2.4.2.8), encoded by O3I_002150 or O3I_021620 or O3I_028785.
- guanosine + phosphate <=> GMP(3-) + H2O in the intracellular. Guanosine 5'-monophosphate phosphohydrolase (EC 3.1.3.1, 3.1.3.2, 3.1.3.25, 3.1.3.31, 3.1.3.5, 3.1.3.6, 3.6.1.11), encoded by O3I_017660.
- H2O + GTP <=> H(+) + diphosphate(3-) + GMP(3-) in the intracellular. GTP diphosphohydrolase (diphosphate-forming) (EC 3.5.4.25, 3.6.1.19, 3.6.1.55, 3.6.1.8, 3.6.1.9), encoded by O3I_006500 or O3I_036945.
- H(+) + ATP + sulfate <=> diphosphate(3-) + adenosine 5'-phosphosulfate in the intracellular. ATP:sulfate adenylyltransferase (EC 2.7.7.4), encoded by O3I_009510 or O3I_017295 or O3I_017300.
- H(+) + 3'-phosphoadenosine-5'-phosphosulfate + ADP <=> adenosine 5'-phosphosulfate + ATP in the intracellular. ATP:adenylylsulfate 3'-phosphotransferase (EC 2.7.1.25), encoded by O3I_017295 or O3I_030975.
- H(+) + diphosphate(3-) + 5'-xanthylate(2-) <=> XTP(3-) + H2O in the intracellular. XTP pyrophosphohydrolase (EC 3.6.1.-, 3.6.1.19), encoded by O3I_006500 or O3I_036945.
- dITP + H2O <=> H(+) + diphosphate(3-) + dIMP in the intracellular. 2'-Deoxyinosine-5'-triphosphate pyrophosphohydrolase (EC 3.6.1.-, 3.6.1.19), encoded by O3I_006500 or O3I_036945.
- 5-phosphoribosyl diphosphate + 5-amino-4-imidazolecarboxyamide <=> diphosphate(3-) + 5-amino-1-(5-phospho-D-ribosyl)imidazole-4-carboxamide(2-) in the intracellular. 1-(5'-Phosphoribosyl)-5-amino-4-imidazolecarboxamide:pyrophosphate phosphoribosyltransferase (EC 2.4.2.7), encoded by O3I_021620 or O3I_028785.
- (2S)-2-[5-amino-1-(5-O-phosphonato-beta-D-ribosyl)imidazole-4-carboxamido]succinate <=> 5-amino-1-(5-phospho-D-ribosyl)imidazole-4-carboxamide(2-) + fumarate(2-) in the intracellular. 1-(5'-Phosphoribosyl)-5-amino-4-(N-succinocarboxamide)-imidazole AMP-lyase (EC 4.3.2.2), encoded by O3I_003065 or O3I_007920.
- H2O + 5'-xanthylate(2-) <=> xanthosine + phosphate in the intracellular. Xanthosine 5'-phosphate phosphohydrolase (EC 3.1.3.5), encoded by O3I_017660.
- 9H-xanthine + alpha-D-ribose 1-phosphate(2-) <=> xanthosine + phosphate in the intracellular. Xanthosine:orthophosphate ribosyltransferase (EC 2.4.2.-, 2.4.2.1), encoded by O3I_005465.
- H2O + hypoxanthine + NAD(+) <=> H(+) + NADH(2-) + 9H-xanthine in the intracellular. hypoxanthine:NAD+ oxidoreductase (EC 1.1.1.204, 1.17.1.4), encoded by O3I_035820 or O3I_035825 or O3I_035830.
- H(+) + NADH(2-) + 7,9-dihydro-1H-purine-2,6,8(3H)-trione <=> 9H-xanthine + H2O + NAD(+) in the intracellular. xanthine:NAD+ oxidoreductase (EC 1.1.1.204, 1.17.1.4), encoded by O3I_035820 or O3I_035825 or O3I_035830.
- H(+) + NADH(2-) + dioxygen + 7,9-dihydro-1H-purine-2,6,8(3H)-trione <=> 5-hydroxyisouric acid + H2O + NAD(+) in the intracellular. urate,NADH:oxygen oxidoreductase (5-hydroxyisourate forming) (EC 1.14.13.113), encoded by O3I_016180 or O3I_039235.
- H2O + dioxygen + 7,9-dihydro-1H-purine-2,6,8(3H)-trione <=> 5-hydroxyisouric acid + hydrogen peroxide in the intracellular. Urate:oxygen oxidoreductase (EC 1.7.3.3), encoded by O3I_016180 or O3I_039235.
- H(+) + 5-hydroxy-2-oxo-4-ureido-2,5-dihydro-1H-imidazole-5-carboxylate <=> 5-hydroxyisouric acid + H2O in the intracellular. 5-hydroxyisourate amidohydrolase (EC 3.5.2.17), encoded by O3I_016175 or O3I_039240.
- H2O + hypoxanthine + dioxygen <=> 9H-xanthine + hydrogen peroxide in the intracellular. Hypoxanthine:oxygen oxidoreductase (EC 1.17.1.4, 1.17.3.2, 1.2.3.11), encoded by O3I_035820 or O3I_035825 or O3I_035830.
- hydrogen peroxide + 7,9-dihydro-1H-purine-2,6,8(3H)-trione <=> 9H-xanthine + H2O + dioxygen in the intracellular. Xanthine:oxygen oxidoreductase (EC 1.17.3.2), encoded by O3I_035820 or O3I_035825 or O3I_035830.
- H(+) + GTP + ADP <=> ATP + GDP(2-) in the intracellular. ATP:GDP phosphotransferase (EC 2.7.4.6, 2.7.4.8), encoded by O3I_009025 or O3I_012450.
- hypoxanthine + alpha-D-ribose 1-phosphate(2-) <=> inosine + phosphate in the intracellular. inosine:phosphate alpha-D-ribosyltransferase (EC 2.4.2.1, 2.4.2.15, 2.4.2.44), encoded by O3I_005465.
- 2 H(+) + urea + H2O <=> CO(2) + 2 NH4(+) in the intracellular. Urea amidohydrolase (EC 3.5.1.5), encoded by O3I_019625 or O3I_019630 or O3I_019635.
- H(+) + 5-hydroxy-2-oxo-4-ureido-2,5-dihydro-1H-imidazole-5-carboxylate <=> CO(2) + Allantoin in the intracellular. 2-oxo-4-hydroxy-4-carboxy-5-ureidoimidazoline decarboxylase (EC 4.1.1.-, 4.1.1.n1), encoded by O3I_016170 or O3I_039245.
- H2O + Allantoin <=> H(+) + allantoate in the intracellular. Allantoin amidohydrolase (EC 3.5.2.5), encoded by O3I_016240.
- H2O + allantoate <=> urea + (-)-ureidoglycolate in the intracellular. Allantoate amidinohydrolase (EC 3.5.3.4), encoded by O3I_016245 or O3I_039190.
- Allantoin <=> Allantoin in the intracellular. (S)(+)-Allantoin racemase (EC 5.1.99.3), encoded by O3I_013610.
- H(+) + AMP + 5-phosphoribosyl diphosphate <=> ATP + D-ribose 5-phosphate in the intracellular. ATP:D-ribose-5-phosphate diphosphotransferase (EC 2.7.6.1), encoded by O3I_036970.
- alpha-D-ribose 1-phosphate(2-) <=> D-ribose 5-phosphate in the intracellular. D-Ribose 1,5-phosphomutase (EC 5.4.2.2, 5.4.2.7), encoded by O3I_033825.
- adenine + D-ribose 5-phosphate <=> AMP + H2O in the intracellular. AMP phosphoribohydrolase (EC 3.2.2.4), encoded by O3I_033155.
- H2O + ADP-D-ribose <=> 2 H(+) + AMP + D-ribose 5-phosphate in the intracellular. ADP-ribose ribophosphohydrolase (EC 3.6.1.-, 3.6.1.13, 3.6.1.21, 3.6.1.53), encoded by O3I_013775.
- H(+) + (2S)-2-[5-amino-1-(5-O-phosphonato-beta-D-ribosyl)imidazole-4-carboxamido]succinate + ADP + phosphate <=> ATP + L-aspartate(1-) + 5-amino-1-(5-phosphonato-D-ribosyl)imidazole-4-carboxylate in the intracellular. 1-(5-Phosphoribosyl)-5-amino-4-carboxyimidazole:L-aspartate ligase (ADP-forming) (EC 6.3.2.6), encoded by O3I_008675.
- 5-amino-1-(5-phosphonato-D-ribosyl)imidazole-4-carboxylate <=> 5-carboxylatoamino-1-(5-O-phosphonato-D-ribosyl)imidazole(3-) in the intracellular. 5-carboxyamino-1-(5-phospho-D-ribosyl)imidazole carboxymutase (EC 5.4.99.18), encoded by O3I_005845.
- ATP + ADP <=> ATP + ADP in the intracellular. ATP:ADP phosphatransferase (EC 2.4.2.12, 2.7.4.6, 3.6.4.10), encoded by O3I_009025 or O3I_012450.
- AMP + ATP <=> 2 ADP in the intracellular. ATP:AMP phosphotransferase (EC 2.7.4.3), encoded by O3I_004515.
- H(+) + AMP + ADP <=> adenosine + ATP in the intracellular. ATP:adenosine 5'-phosphotransferase (EC 2.7.1.20, 2.7.1.74), encoded by O3I_011380 or O3I_017660.
- adenosine + phosphate <=> AMP + H2O in the intracellular. Adenosine 5'-monophosphate phosphohydrolase (EC 3.1.3.1, 3.1.3.2, 3.1.3.31, 3.1.3.5, 3.1.3.6, 3.6.1.11, 3.6.1.5, 3.6.1.9), encoded by O3I_017660 or O3I_011380.
- adenosine + phosphate <=> adenine + alpha-D-ribose 1-phosphate(2-) in the intracellular. Adenosine:phosphate alpha-D-ribosyltransferase (EC 2.4.2.1, 2.4.2.28), encoded by O3I_005465.
- H2O + adenosine <=> adenine + beta-D-ribose in the intracellular. Adenosine ribohydrolase (EC 3.2.2.1, 3.2.2.7, 3.2.2.8), encoded by O3I_005465.
- guanine + alpha-D-ribose 1-phosphate(2-) <=> guanosine + phosphate in the intracellular. guanosine:phosphate alpha-D-ribosyltransferase (EC 2.4.2.1, 2.4.2.15), encoded by O3I_005465.
- H(+) + ATP + IDP <=> ITP(3-) + ADP in the intracellular. ATP:IDP phosphotransferase (EC 2.7.4.6), encoded by O3I_009025.
- 2 H(+) + guanosine 3',5'-bis(diphosphate) + phosphate <=> H(+) + guanosine 3'-diphosphate 5'-triphosphate + H2O in the intracellular. guanosine 3'-diphosphate 5'-triphosphate 5'-phosphohydrolase (EC 3.6.1.11, 3.6.1.40), encoded by O3I_036845 or O3I_038905.
- H(+) + AMP + guanosine 3'-diphosphate 5'-triphosphate <=> ATP + GTP in the intracellular. ATP:GTP 3'-diphosphotransferase (EC 2.7.6.5), encoded by O3I_028645.
- dIDP + ATP <=> dITP + ADP in the intracellular. ATP:dIDP phosphotransferase (EC 2.7.4.6), encoded by O3I_009025.

Genes: O3I_012450, O3I_009025, O3I_009070, O3I_015150, O3I_018080, O3I_027875, O3I_036970, O3I_033825, O3I_032135, O3I_032345, O3I_003225, O3I_003045, O3I_037640, O3I_037635, O3I_003250, O3I_003065, O3I_007920, O3I_008675, O3I_030415, O3I_004755, O3I_028220, O3I_038415, O3I_038420, O3I_000010, O3I_001375, O3I_001935, O3I_008020, O3I_009310, O3I_011470, O3I_011965, O3I_012555, O3I_014630, O3I_004515, O3I_028665, O3I_040105, O3I_017660, O3I_011380, O3I_021620, O3I_028785, O3I_000215, O3I_005415, O3I_023170, O3I_005465, O3I_033155, O3I_005070, O3I_005075, O3I_019570, O3I_005085, O3I_014645, O3I_002150, O3I_028225, O3I_016245, O3I_039190, O3I_016240, O3I_016180, O3I_039235, O3I_019625, O3I_019630, O3I_019635, O3I_013610, O3I_016175, O3I_039240, O3I_036845, O3I_038905, O3I_028645, O3I_009510, O3I_017295, O3I_017300, O3I_030975, O3I_035820, O3I_035825, O3I_035830, O3I_003140, O3I_003145, O3I_003180, O3I_006500, O3I_036945, O3I_009845, O3I_013775, O3I_005840, O3I_005845, O3I_016170, O3I_039245